Cardiolipin Biosynthesis CL(15:0/18:0/18:2(9Z,11Z)/i-21:0) (SMP0221786)

Organism: Homo sapiens
Category: Metabolite Pathway / Metabolic

Reactions among these elements
1. Dihydroxyacetone phosphate + NADH => Glycerol 3-phosphate + NAD; catalysed by Glycerol-3-phosphate dehydrogenase [NAD(+)], cytoplasmic (GPD1)
2. CDP-DG(15:0/15:0) + Glycerol 3-phosphate => PGP(15:0/15:0) + Cytidine monophosphate; catalysed by CDP-diacylglycerol--glycerol-3-phosphate 3-phosphatidyltransferase, mitochondrial

Proteins
Glycerol-3-phosphate dehydrogenase [NAD(+)], cytoplasmic (GPD1, P21695); 1-Acyl-sn-glycerol-3-phosphate acyltransferase epsilon (AGPAT5, Q9NUQ2); Phosphatidate cytidylyltransferase 2 (CDS2, O95674); CDP-diacylglycerol--glycerol-3-phosphate 3-phosphatidyltransferase, mitochondrial (PGS1, Q32NB8); Phosphatidylglycerophosphatase and protein-tyrosine phosphatase 1 (PTPMT1, Q8WUK0); Cardiolipin synthase (CRLS1, Q9UJA2); Glycerol-3-phosphate acyltransferase

Genes in the diagram
GPAM

Metabolites
CDP-DG(15:0/15:0); Coenzyme A; Cytidine monophosphate; Cytidine triphosphate; Dihydroxyacetone phosphate; Glycerol 3-phosphate; Hydrogen Ion; LysoPA(15:0/0:0); NAD; NADH; Oleoyl-CoA; PA(15:0/15:0); PG(16:0/16:0); PGP(15:0/15:0); Phosphate; Pyrophosphate; Tetradecanoyl-CoA ; Water

Description
Cardiolipin (CL) is an important component of the inner mitochondrial membrane where it constitutes about 20% of the total lipid composition. It is essential for the optimal function of numerous enzymes that are involved in mitochondrial energy metabolism (Wikipedia). Cardiolipin biosynthesis occurs mainly in the mitochondria, but there also exists an alternative synthesis route for CDP-diacylglycerol that takes place in the endoplasmic reticulum. This second route may supplement this pathway. All membrane-localized enzymes are coloured dark green in the image. First, dihydroxyacetone phosphate (or glycerone phosphate) from glycolysis is used by the cytosolic enzyme glycerol-3-phosphate dehydrogenase [NAD(+)] to synthesize sn-glycerol 3-phosphate. Second, the mitochondrial outer membrane enzyme glycerol-3-phosphate acyltransferase esterifies an acyl-group to the sn-1 position of sn-glycerol 3-phosphate to form 1-acyl-sn-glycerol 3-phosphate (lysophosphatidic acid or LPA). Third, the enzyme 1-acyl-sn-glycerol-3-phosphate acyltransferase converts LPA into phosphatidic acid (PA or 1,2-diacyl-sn-glycerol 3-phosphate) by esterifying an acyl-group to the sn-2 position of the glycerol backbone. PA is then transferred to the inner mitochondrial membrane to continue cardiolipin synthesis. Fourth, magnesium-dependent phosphatidate cytidylyltransferase catalyzes the conversion of PA into CDP-diacylglycerol. Fifth, CDP-diacylglycerol--glycerol-3-phosphate 3-phosphatidyltransferase synthesizes phosphatidylglycerophosphate (PGP). Sixth, phosphatidylglycerophosphatase and protein-tyrosine phosphatase dephosphorylates PGP to form phosphatidylglycerol (PG). Last, cardiolipin synthase catalyzes the synthesis of cardiolipin by transferring a phosphatidyl group from a second CDP-diacylglycerol to PG. It requires a divalent metal cation cofactor.

References
PMID 16678169, PMID 21173190, PMID 22409430, PMID 16460752, PMID 24549054, PMID 7772607, PMID 14702039, PMID 17974005